AGORA2 Streptococcus sp BS35b: Fructose and mannose metabolism
Organism: Streptococcus sp BS35b
5 reactions and 6 genes.

- D-Fructose 1-phosphate <-> Dihydroxyacetone phosphate + D-Glyceraldehyde in the cytosol. D-Fructose 1-Phosphate D-Glyceraldehyde-3-Phosphate-Lyase (EC 4.1.2.13), encoded by HMPREF1149_RS05800.
- ATP + D-Fructose -> ADP + D-Fructose 6-phosphate + proton in the cytosol. Hexokinase (D-Fructose:ATP) (EC 2.7.1.1, 2.7.1.4), encoded by HMPREF1149_RS06285.
- D-Mannose 6-phosphate <-> D-Fructose 6-phosphate in the cytosol. Mannose-6-Phosphate Isomerase (EC 5.3.1.8), encoded by HMPREF1149_RS09080.
- Nicotinamide adenine dinucleotide + D-Sorbitol 6-phosphate <-> D-Fructose 6-phosphate + proton + Nicotinamide adenine dinucleotide - reduced in the cytosol. sorbitol-6-phosphate dehydrogenase (EC 1.1.1.140), encoded by HMPREF1149_RS08165.
- Water + mannotriose (beta-1,4) <-> D-Galactose + Melibiose in the cytosol. Alpha-galactosidase (EC 3.2.1.22), encoded by HMPREF1149_RS07480 or HMPREF1149_RS09120.

Genes: HMPREF1149_RS05800, HMPREF1149_RS06285, HMPREF1149_RS09080, HMPREF1149_RS07480, HMPREF1149_RS09120, HMPREF1149_RS08165